One subsystem of AGORA2 Leuconostoc lactis KACC 91922, a genome-scale metabolic model of Leuconostoc lactis KACC 91922, version 2.01: 11 reactions and 13 genes.
Reactions are grouped by the subsystem they have in other AGORA2 strains.

1. Fucokinase, EC 2.7.1.52
   ATP + L-fucose → ADP + L-Fucose 1-phosphate + proton  (cytoplasm)
   Genes: g.241841.CDS.783

2. Mannose-6-Phosphate Isomerase, EC 5.3.1.8
   D-Mannose 6-phosphate ⇌ D-Fructose 6-phosphate  (cytoplasm)
   Genes: g.241841.CDS.866

3. D-Fructose-6-phosphate D-erythrose-4-phosphate-lyase, EC 4.1.2.22
   D-Fructose 6-phosphate + hydrogenphosphate → Acetyl phosphate + D-Erythrose 4-phosphate + Water  (cytoplasm)
   Genes: g.241841.CDS.1559

4. UTP:D-Fructose-6-Phosphate 1-Phosphotransferase
   D-Fructose 6-phosphate + UTP → D-Fructose 1,6-bisphosphate + proton + UDP  (cytoplasm)
   Genes: g.241841.CDS.800 or g.241841.CDS.493

5. Alpha-galactosidase (EC 3.2.1.22)
   Water + mannotriose (beta-1,4) ⇌ D-Galactose + Melibiose  (cytoplasm)
   Genes: g.241841.CDS.1085

6. Rhamnulose-1-phosphate aldolase, EC 4.1.2.19
   L-Rhamnulose 1-phosphate ⇌ Dihydroxyacetone phosphate + (S)-lactaldehyde  (cytoplasm)
   Genes: g.241841.CDS.1559

7. D-Fructose 1-Phosphate D-Glyceraldehyde-3-Phosphate-Lyase, EC 4.1.2.13
   D-Fructose 1-phosphate ⇌ Dihydroxyacetone phosphate + D-Glyceraldehyde  (cytoplasm)
   Genes: g.241841.CDS.1003

8. D-Sorbitol Dehydrogenase (D-Fructose Producing), EC 1.1.1.14, 1.1.1.15
   Nicotinamide adenine dinucleotide + D-glucitol → D-Fructose + proton + Nicotinamide adenine dinucleotide - reduced  (cytoplasm)
   Genes: g.241841.CDS.1219

9. Hexokinase (D-Fructose:ATP), EC 2.7.1.1, 2.7.1.4
   ATP + D-Fructose → ADP + D-Fructose 6-phosphate + proton  (cytoplasm)
   Genes: g.241841.CDS.1474 or g.241841.CDS.1262

10. Ketohexokinase, EC 2.7.1.3
   ATP + D-Fructose → ADP + D-Fructose 1-phosphate + proton  (cytoplasm)
   Genes: g.241841.CDS.1563

11. xylose isomerase, EC 5.3.1.5
   D-glucose ⇌ D-Fructose  (cytoplasm)
   Genes: g.241841.CDS.1031 or g.241841.CDS.1495

Subsystem: Fructose and mannose metabolism